BH (cumbof/muODE): chlorosalicylate degradation
Organism: an organism or community that the file does not name
3 reactions and 1 gene.

- H+ + NADH + Maleylacetate => NAD + 3-Oxoadipate in the cytosol. 3-oxoadipate:NAD+ oxidoreductase (EC 1.3.1.32), encoded by CP136423_1_3212.
- H+ + NADPH + Maleylacetate => NADP + 3-Oxoadipate in the cytosol. 3-oxoadipate:NADP+ oxidoreductase (EC 1.3.1.32), encoded by CP136423_1_3212.
- H+ + NADH + 5-Methylmaleylacetate => NAD + 2-Methyl-3-oxoadipate in the cytosol. maleylacetate reductase (EC 1.3.1.32), encoded by CP136423_1_3212.